AGORA2 Streptococcus pyogenes MGAS315: Purine synthesis
Organism: Streptococcus pyogenes MGAS315
11 reactions and 10 genes.

1. adenylsuccinate lyase, EC 4.3.2.2
   N6-(1,2-Dicarboxyethyl)-AMP ⇌ AMP + Fumarate  (cytosol)
   Genes: SPYM3_RS00320

2. adenylosuccinate lyase, EC 4.3.2.2
   (S)-2-[5-Amino-1-(5-phospho-D-ribosyl)imidazole-4-carboxamido]succinate ⇌ 5-Amino-1-(5-Phospho-D-ribosyl)imidazole-4-carboxamide + Fumarate  (cytosol)
   Genes: SPYM3_RS00320

3. Phosphoribosylaminoimidazolecarboxamide Formyltransferase, EC 2.1.2.3
   10-Formyltetrahydrofolate + 5-Amino-1-(5-Phospho-D-ribosyl)imidazole-4-carboxamide ⇌ 5-Formamido-1-(5-phospho-D-ribosyl)imidazole-4-carboxamide + 5,6,7,8-Tetrahydrofolate  (cytosol)
   Genes: SPYM3_RS00290 and SPYM3_RS00290

4. IMP Cyclohydrolase, EC 2.1.2.3, 3.5.4.10
   H2O + IMP ⇌ 5-Formamido-1-(5-phospho-D-ribosyl)imidazole-4-carboxamide  (cytosol)
   Genes: SPYM3_RS00290 and SPYM3_RS00290

5. Glutamine Phosphoribosyldiphosphate Amidotransferase, EC 2.4.2.14
   L-glutamine + H2O + 5-Phospho-alpha-D-ribose 1-diphosphate → L-glutamate + Diphosphate + 5-Phospho-beta-D-ribosylamine  (cytosol)
   Genes: SPYM3_RS00275

6. phosphoribosylglycinamide synthetase, EC 6.3.4.13
   ATP + Glycine + 5-Phospho-beta-D-ribosylamine → ADP + N1-(5-Phospho-D-ribosyl)glycinamide + H+ + phosphate  (cytosol)
   Genes: SPYM3_RS00300

7. phosphoribosylglycinamide formyltransferase, irreversible, EC 2.1.2.2
   10-Formyltetrahydrofolate + N1-(5-Phospho-D-ribosyl)glycinamide → N2-Formyl-N1-(5-phospho-D-ribosyl)glycinamide + H+ + 5,6,7,8-Tetrahydrofolate  (cytosol)
   Genes: SPYM3_RS00285

8. Phosphoribosylformylglycinamidine Synthase, EC 6.3.5.3
   ATP + N2-Formyl-N1-(5-phospho-D-ribosyl)glycinamide + L-glutamine + H2O → ADP + 2-(Formamido)-N1-(5-phospho-D-ribosyl)acetamidine + L-glutamate + H+ + phosphate  (cytosol)
   Genes: SPYM3_RS00270 and SPYM3_RS00270 and unknown gene

9. phosphoribosylaminoimidazole synthase, EC 6.3.3.1
   ATP + 2-(Formamido)-N1-(5-phospho-D-ribosyl)acetamidine → ADP + 5-amino-1-(5-phospho-D-ribosyl)imidazole + 2 H+ + phosphate  (cytosol)
   Genes: SPYM3_RS00280

10. Phosphoribosylaminoimidazole carboxylase, EC 4.1.1.21
   5-amino-1-(5-phospho-D-ribosyl)imidazole + ATP + Bicarbonate → 5-amino-1-(5-phospho-D-ribosyl)imidazole-4-carboxylate + ADP + H+ + phosphate  (cytosol)
   Genes: SPYM3_RS00305 and SPYM3_RS00310

11. phosphoribosylaminoimidazolesuccinocarboxamide synthase, EC 6.3.2.6
   5-amino-1-(5-phospho-D-ribosyl)imidazole-4-carboxylate + L-aspartate + ATP → (S)-2-[5-Amino-1-(5-phospho-D-ribosyl)imidazole-4-carboxamido]succinate + ADP + H+ + phosphate  (cytosol)
   Genes: SPYM3_RS00265

Genes: SPYM3_RS00320, SPYM3_RS00290, SPYM3_RS00305, SPYM3_RS00310, SPYM3_RS00285, SPYM3_RS00275, SPYM3_RS00300, SPYM3_RS00280, SPYM3_RS00265, SPYM3_RS00270